# Alanine, aspartate and glutamate metabolism - Escherichia coli O103:H2 12009 (EHEC)
KEGG pathway eoh00250
Organism: Escherichia coli O103:H2 12009 (EHEC) (Prokaryotes > Bacteria > Enterobacteria > Escherichia)
Genes are placed on KEGG's reference pathway by orthology. The organism may not use every step.
Class: Metabolism > Amino acid metabolism

[GABA (gamma-Aminobutyrate) shunt (module M00027, complete in this genome)]
1) L-Glutamate => 4-Aminobutanoate. L-Glutamate <=> 4-Aminobutanoate + CO2 (R00261, EC 4.1.1.15). Catalysed by glutamate decarboxylase: gadB (ECO103_1620), gadA (ECO103_4245).
2) 4-Aminobutanoate <=> Succinate semialdehyde. 4-Aminobutanoate + 2-Oxoglutarate <=> Succinate semialdehyde + L-Glutamate (R01648, EC 2.6.1.19). Catalysed by 4-aminobutyrate aminotransferase: puuE (ECO103_1466); 4-aminobutyrate aminotransferase / (S)-3-amino-2-methylpropionate transaminase / 5-aminovalerate transaminase: gabT (ECO103_3203).
3) Succinate semialdehyde => Succinate. Succinate semialdehyde + NAD+ + H2O <=> Succinate + NADH + H+ (R00713, EC 1.2.1.16, 1.2.1.24). Catalysed by succinate-semialdehyde dehydrogenase / glutarate-semialdehyde dehydrogenase: gabD (ECO103_3202); succinate-semialdehyde dehydrogenase: yneI (ECO103_1655). Alternatively: Succinate semialdehyde + NADP+ + H2O <=> Succinate + NADPH + H+ (R00714, EC 1.2.1.16, 1.2.1.79). Catalysed by succinate-semialdehyde dehydrogenase / glutarate-semialdehyde dehydrogenase: gabD; succinate-semialdehyde dehydrogenase: yneI.

[Further reactions]
  L-Glutamate <=> Ammonia + 2-Oxoglutarate. L-Glutamate + NADP+ + H2O <=> 2-Oxoglutarate + Ammonia + NADPH + H+ (R00248, EC 1.4.1.13, 1.4.1.4). Catalysed by glutamate dehydrogenase (NADP+): gdhA (ECO103_1954); glutamate synthase (NADPH) large chain: gltB (ECO103_3959); glutamate synthase (NADPH) small chain: gltD (ECO103_3960).
  L-Glutamine + 2-Oxoglutarate => L-Glutamate. 2 L-Glutamate + NADP+ <=> L-Glutamine + 2-Oxoglutarate + NADPH + H+ (R00114, EC 1.4.1.13). Catalysed by glutamate synthase (NADPH) large chain: gltB; glutamate synthase (NADPH) small chain: gltD.
  L-Glutamate => L-Glutamine. ATP + L-Glutamate + Ammonia <=> ADP + Orthophosphate + L-Glutamine (R00253, EC 6.3.1.2). Catalysed by glutamine synthetase: glnA (ECO103_4301).
  L-Glutamine => Ammonia + L-Glutamate. L-Glutamine + H2O <=> L-Glutamate + Ammonia (R00256, EC 3.5.1.2, 6.3.5.5). Catalysed by glutaminase: yneH (ECO103_1654), ybaS (ECO103_0461); carbamoyl-phosphate synthase large subunit: carB (ECO103_0034); carbamoyl-phosphate synthase small subunit: carA (ECO103_0033).
  L-Glutamine => Carbamoyl phosphate. 2 ATP + L-Glutamine + HCO3- + H2O <=> 2 ADP + Orthophosphate + L-Glutamate + Carbamoyl phosphate (R00575, EC 6.3.5.5). Catalysed by carbamoyl-phosphate synthase large subunit: carB; carbamoyl-phosphate synthase small subunit: carA.
  2-Oxoglutaramate => 2-Oxoglutarate. 2-Oxoglutaramate + H2O <=> 2-Oxoglutarate + Ammonia (R00269, EC 3.5.1.3). Catalysed by omega-amidase: yafV (ECO103_0235).
  L-Glutamine => D-Glucosamine 6-phosphate. L-Glutamine + D-Fructose 6-phosphate <=> L-Glutamate + D-Glucosamine 6-phosphate (R00768, EC 2.6.1.16). Catalysed by glutamine---fructose-6-phosphate transaminase (isomerizing): glmS (ECO103_4429).
  L-Glutamine => 5-Phosphoribosylamine. 5-Phosphoribosylamine + Diphosphate + L-Glutamate <=> L-Glutamine + 5-Phospho-alpha-D-ribose 1-diphosphate + H2O (R01072, EC 2.4.2.14). Catalysed by amidophosphoribosyltransferase: purF (ECO103_2776).
  (S)-1-Pyrroline-5-carboxylate <=> L-Glutamate. (S)-1-Pyrroline-5-carboxylate + NAD+ + 2 H2O <=> L-Glutamate + NADH + H+ (R00707, EC 1.2.1.88). Catalysed by RHH-type transcriptional regulator, proline utilization regulon repressor / proline dehydrogenase / delta 1-pyrroline-5-carboxylate dehydrogenase: putA (ECO103_1060).
  (S)-1-Pyrroline-5-carboxylate <=> L-Glutamate. (S)-1-Pyrroline-5-carboxylate + NADP+ + 2 H2O <=> L-Glutamate + NADPH + H+ (R00708, EC 1.2.1.88). Catalysed by RHH-type transcriptional regulator, proline utilization regulon repressor / proline dehydrogenase / delta 1-pyrroline-5-carboxylate dehydrogenase: putA.
  L-Alanine <=> Pyruvate. L-Alanine + 2-Oxoglutarate <=> Pyruvate + L-Glutamate (R00258, EC 2.6.1.2). Catalysed by alanine-synthesizing transaminase: yfbQ (ECO103_2754).
  2-Oxosuccinamate => Oxaloacetate. 2-Oxosuccinamate + H2O <=> Oxaloacetate + Ammonia (R00348, EC 3.5.1.3). Catalysed by omega-amidase: yafV.
  L-Aspartate <=> Oxaloacetate. L-Aspartate + 2-Oxoglutarate <=> Oxaloacetate + L-Glutamate (R00355, EC 2.6.1.1). Catalysed by aspartate aminotransferase: aspC (ECO103_0973).
  L-Aspartate => Oxaloacetate. L-Aspartate + H2O + Oxygen <=> Oxaloacetate + Ammonia + Hydrogen peroxide (R00357, EC 1.4.3.16). Catalysed by L-aspartate oxidase: nadB (ECO103_3152).
  L-Aspartate => L-Asparagine. ATP + L-Aspartate + Ammonia <=> AMP + Diphosphate + L-Asparagine (R00483, EC 6.3.1.1). Catalysed by aspartate--ammonia ligase: asnA (ECO103_4414).
  L-Asparagine => L-Aspartate. L-Asparagine + H2O <=> L-Aspartate + Ammonia (R00485, EC 3.5.1.1). Catalysed by L-asparaginase: ansA (ECO103_1961), ansB (ECO103_3540); L-asparaginase / beta-aspartyl-peptidase: iaaA (ECO103_0872).
  L-Aspartate => Fumarate. L-Aspartate <=> Fumarate + Ammonia (R00490, EC 4.3.1.1). Catalysed by aspartate ammonia-lyase: aspA (ECO103_4934).
  L-Aspartate <=> L-Asparagine. ATP + L-Aspartate + L-Glutamine + H2O <=> AMP + Diphosphate + L-Asparagine + L-Glutamate (R00578, EC 6.3.5.4). Catalysed by asparagine synthase (glutamine-hydrolysing): asnB (ECO103_0670).
  L-Aspartate => N6-(1,2-Dicarboxyethyl)-AMP. GTP + IMP + L-Aspartate <=> GDP + Orthophosphate + N6-(1,2-Dicarboxyethyl)-AMP (R01135, EC 6.3.4.4). Catalysed by adenylosuccinate synthase: purA (ECO103_4970).
  N6-(1,2-Dicarboxyethyl)-AMP => Fumarate. N6-(1,2-Dicarboxyethyl)-AMP <=> Fumarate + AMP (R01083, EC 4.3.2.2). Catalysed by adenylosuccinate lyase: purB (ECO103_1255).
  L-Aspartate => N-Carbamoyl-L-aspartate. Carbamoyl phosphate + L-Aspartate <=> Orthophosphate + N-Carbamoyl-L-aspartate (R01397, EC 2.1.3.2). Catalysed by aspartate carbamoyltransferase catalytic subunit: pyrB (ECO103_5042); aspartate carbamoyltransferase regulatory subunit: pyrI (ECO103_5041).
  L-Aspartate => N-(L-Arginino)succinate. ATP + L-Citrulline + L-Aspartate <=> AMP + Diphosphate + N-(L-Arginino)succinate (R01954, EC 6.3.4.5). Catalysed by argininosuccinate synthase: argG (ECO103_3920).
  N-(L-Arginino)succinate => Fumarate. N-(L-Arginino)succinate <=> Fumarate + L-Arginine (R01086, EC 4.3.2.1). Catalysed by argininosuccinate lyase: argH (ECO103_4716).

[Modules complete in this genome]
  GABA (gamma-Aminobutyrate) shunt (M00027)
